Nitrogen metabolism in Pseudomonas aeruginosa PADK2 CF510
Subsystem of AGORA2 Pseudomonas aeruginosa PADK2 CF510, a genome-scale metabolic model of Pseudomonas aeruginosa PADK2 CF510, version 2.01. It holds 14 reactions and 11 genes.
Reactions are grouped by the subsystem they have in other AGORA2 strains.

1. N-(Carboxyaminomethyl)urea aminohydrolase
   2 proton + N-(Carboxyaminomethyl)urea <=> Carbon dioxide + N-(Aminomethyl)urea  (cytoplasm)
   Genes: WP_003117779.1 or CF510_RS53845

2. N-(Aminomethyl)urea aminohydrolase
   Water + N-(Aminomethyl)urea <=> N-(Hydroxymethyl)urea + Ammonium  (cytoplasm)
   Genes: WP_003117779.1 or CF510_RS53845

3. carbamate hydro-lyase, EC 4.2.1.104
   Cyanate + Water => Carbamate  (cytoplasm)
   Genes: WP_003088707.1 or CF510_RS63010

4. carbamate hydro-lyase, EC 4.2.1.104
   Carbamate + 2 proton <=> Carbon dioxide + Ammonium  (cytoplasm)
   Genes: CF510_RS63010 or WP_003088707.1

5. Cyanate C-N-lyase
   Cyanate + proton + Bicarbonate <=> Carbamate + Carbon dioxide  (cytoplasm)
   Genes: CF510_RS63010 or WP_003088707.1

6. Nitrogen:(NAD) oxidoreductase (N2O-forming), EC 1.7.2.4
   proton + Nitrous oxide + Nicotinamide adenine dinucleotide - reduced => Water + Nitrogen + Nicotinamide adenine dinucleotide  (cytoplasm)
   Genes: CF510_RS50775

7. Cytochrome cd1 nitrite reductase (EC:1.7.2.1)
   Ferricytochrome c + Water + Nitric oxide <=> Ferrocytochrome C + 2 proton + Nitrite  (cytoplasm)
   Genes: 1134459.3.4691_47.peg or 1134459.3.4692_43.peg or 1134459.3.4694_45.peg

8. nitric oxide dioxygenase, EC 1.14.12.17
   Nicotinamide adenine dinucleotide - reduced + 2 Nitric oxide + 2 O2 => proton + Nicotinamide adenine dinucleotide + 2 Nitrate  (cytoplasm)
   Genes: 1134459.3.1826_88.peg

9. nitrate reductase NADH, EC 1.7.1.1
   proton + Nicotinamide adenine dinucleotide - reduced + Nitrate => Water + Nicotinamide adenine dinucleotide + Nitrite  (cytoplasm)
   Genes: 1134459.3.4009_34.peg

10. nitrate reductase NADPH, EC 1.7.1.3
   proton + Nicotinamide adenine dinucleotide phosphate - reduced + Nitrate => Water + Nicotinamide adenine dinucleotide phosphate + Nitrite  (cytoplasm)
   Genes: 1134459.3.4009_34.peg

11. nitric oxide dioxygenase, EC 1.14.12.17
   Nicotinamide adenine dinucleotide phosphate - reduced + 2 Nitric oxide + 2 O2 => proton + Nicotinamide adenine dinucleotide phosphate + 2 Nitrate  (cytoplasm)
   Genes: 1134459.3.1826_88.peg

12. Ureidoglycolate hydrolase, EC 3.5.3.19
   Water + 2 proton + (-)-Ureidoglycolate => Carbon dioxide + glyoxylate + 2 Ammonium  (cytoplasm)
   Genes: CF510_RS53850

13. Nitrous-oxide:(acceptor) oxidoreductase (NO-forming), periplasmatic
   Menaquinol 8 [cytoplasm] + 2 Nitric oxide [periplasm] <=> Water [periplasm] + Menaquinone 8 [cytoplasm] + Nitrous oxide [periplasm]

14. Nitrous-oxide reductase (Menaquinol), periplasmatic
   Menaquinone 8 [cytoplasm] + Nitrous oxide [periplasm] => Water [periplasm] + Menaquinol 8 [cytoplasm] + Nitrogen [periplasm]

Genes: WP_003117779.1, CF510_RS53845, WP_003088707.1, CF510_RS63010, CF510_RS50775, 1134459.3.4691_47.peg, 1134459.3.4692_43.peg, 1134459.3.4694_45.peg, 1134459.3.1826_88.peg, 1134459.3.4009_34.peg, CF510_RS53850